One subsystem of KBase model GCF_000284015.1, a genome-scale metabolic model of Blastococcus saxobsidens DD2: 3 reactions and 1 gene.
The model file names no subsystems; reactions are grouped by the subsystem or pathway that their identifiers have in BiGG, VMH, KEGG or MetaCyc, so a group may be only a fragment of its pathway.

reaction | equation | compartment | EC | gene rule | PMID
salicylate,NADH:oxygen oxidoreductase (1-hydroxylating,decarboxylating) | NADH + O2 + 2 H+ + 3-Methylsalicylate => H2O + NAD + CO2 + 3-Methylcatechol | cytosol | 1.14.13.1 | BLASA_RS14240 | -
salicylate,NADH:oxygen oxidoreductase (1-hydroxylating,decarboxylating) | NADH + O2 + 2 H+ + m-Cresotic acid => H2O + NAD + CO2 + 4-Methylcatechol | cytosol | 1.14.13.1 | BLASA_RS14240 | -
salicylate,NADH:oxygen oxidoreductase (1-hydroxylating,decarboxylating) | NADH + O2 + 2 H+ + 4-Hydroxymethylsalicylate => H2O + NAD + CO2 + 4-Hydroxymethylcatechol | cytosol | 1.14.13.1 | BLASA_RS14240 | -

Subsystem: Naphthalene degradation